Lactobacillus plantarum strain RI-513 (Tjmoutinho/Lactobacillus): Glycerophospholipid metabolism
Organism: Lactiplantibacillus plantarum
10 reactions and 10 genes.
The model file names no subsystems; reactions are grouped by the subsystem or pathway that their identifiers have in BiGG, VMH, KEGG or MetaCyc, so a group may be only a fragment of its pathway.

1. sn-Glycero-3-phosphocholine glycerophosphohydrolase, EC 3.1.4.2, 3.1.4.46
   H2O + Glycerophosphocholine => H+ + Glycerol-3-phosphate + Choline  (cytosol)
   Genes: 1590_._382_._peg_._2544 or 1590_._382_._peg_._371 or 1590_._382_._peg_._513

2. sn-Glycerol-3-phosphate:oxygen 2-oxidoreductase, EC 1.1.3.21
   O2 + Glycerol-3-phosphate => H2O2 + Glycerone-phosphate  (cytosol)
   Genes: 1590_._382_._peg_._250

3. sn-Glycerol-3-phosphate:NADP+ 2-oxidoreductase, EC 1.1.1.94
   NADP + Glycerol-3-phosphate <=> NADPH + H+ + Glycerone-phosphate  (cytosol)
   Genes: 1590_._382_._peg_._2473 or 1590_._382_._peg_._2473

4. sn-Glycerol-3-phosphate:NAD+ 2-oxidoreductase, EC 1.1.1.8, 1.1.1.94
   NAD + Glycerol-3-phosphate <=> NADH + H+ + Glycerone-phosphate  (cytosol)
   Genes: 1590_._382_._peg_._2473 or 1590_._382_._peg_._2473

5. Acyl-CoA:glycerone-phosphate O-acyltransferase, EC 2.3.1.42
   Glycerone-phosphate + Acyl-CoA <=> CoA + Acylglycerone phosphate  (cytosol)
   Genes: 1590_._382_._peg_._1096

6. sn-Glycero-3-phosphoethanolamine glycerophosphohydrolase, EC 3.1.4.2, 3.1.4.46
   H2O + Glycerophosphoethanolamine <=> H+ + Glycerol-3-phosphate + Aminoethanol  (cytosol)
   Genes: 1590_._382_._peg_._2544 or 1590_._382_._peg_._371 or 1590_._382_._peg_._513

7. CTP:sn-glycerol-3-phosphate cytidylyltransferase, EC 2.7.7.39
   CTP + Glycerol-3-phosphate <=> PPi + CDPglycerol  (cytosol)
   Genes: 1590_._382_._peg_._478

8. ethanolamine ammonia-lyase (acetaldehyde-forming), EC 4.3.1.7
   Aminoethanol <=> NH3 + Acetaldehyde  (cytosol)
   Genes: 1590_._382_._peg_._2808

9. ATP:choline phosphotransferase, EC 2.7.1.32
   ATP + Choline <=> ADP + H+ + Phosphocholine  (cytosol)
   Genes: 1590_._382_._peg_._3076

10. CTP:ethanolamine-phosphate cytidylyltransferase, EC 2.7.7.14
   CTP + Phosphoethanolamine <=> PPi + CDPethanolamine  (cytosol)
   Genes: 1590_._382_._peg_._1234